AGORA2 Lachnoclostridium nov ERR2230092: Pyrimidine synthesis
Organism: Lachnoclostridium nov ERR2230092
24 reactions and 20 genes.
Reactions are grouped by the subsystem they have in other AGORA2 strains.

1. Carbamoyl-Phosphate Synthase (Glutamine-Hydrolysing), EC 6.3.5.5
   2 ATP + L-glutamine + H2O + Bicarbonate => 2 ADP + Carbamoyl phosphate + L-glutamate + 2 H+ + phosphate  (cytoplasm)
   Genes: ERR2230092.contigs.RAST.CDS.3062 and ERR2230092.contigs.RAST.CDS.3063
   Rhea 18636; KEGG R00575; MetaNetX MNXR96485

2. aspartate carbamoyltransferase, EC 2.1.3.2
   L-aspartate + Carbamoyl phosphate => N-Carbamoyl-L-aspartate + H+ + phosphate  (cytoplasm)
   Genes: ERR2230092.contigs.RAST.CDS.1687 or ERR2230092.contigs.RAST.CDS.1688
   Rhea 20016; KEGG R01397; MetaNetX MNXR96080

3. Dihydroorotase, EC 3.5.2.3
   (S)-dihydroorotate + H2O <=> N-Carbamoyl-L-aspartate + H+  (cytoplasm)
   Genes: ERR2230092.contigs.RAST.CDS.4029
   Rhea 24299; KEGG R01993; MetaNetX MNXR97428

4. CTP Synthase (Glutamine), EC 6.3.4.2
   ATP + L-glutamine + H2O + UTP => ADP + CTP + L-glutamate + 2 H+ + phosphate  (cytoplasm)
   Genes: ERR2230092.contigs.RAST.CDS.2225
   Rhea 26429; KEGG R00573; MetaNetX MNXR96945

5. dihydoorotic acid dehydrogenase (quinone8), EC 1.3.5.2
   (S)-dihydroorotate + Ubiquinone-8 => Orotate + Ubiquinol-8  (cytoplasm)
   Genes: ERR2230092.contigs.RAST.CDS.1633 and ERR2230092.contigs.RAST.CDS.1632
   MetaNetX MNXR68704

6. Orotidine-5-phosphate pyrophosphate phosphoribosyltransferase, EC 2.4.2.10
   Orotate + 5-Phospho-alpha-D-ribose 1-diphosphate => Orotidine 5-phosphate + Diphosphate  (cytoplasm)
   Genes: ERR2230092.contigs.RAST.CDS.1638
   MetaNetX MNXR69599

7. Orotidine-5-Phosphate Decarboxylase, EC 4.1.1.23
   H+ + Orotidine 5-phosphate => CO2 + UMP  (cytoplasm)
   Genes: ERR2230092.contigs.RAST.CDS.1630
   Rhea 11599; KEGG R00965; MetaNetX MNXR102190

8. dihydroorotic acid (menaquinone-8), EC 1.3.5.2
   (S)-dihydroorotate + Menaquinone 8 => Menaquinol 8 + Orotate  (cytoplasm)
   Genes: ERR2230092.contigs.RAST.CDS.1633 and ERR2230092.contigs.RAST.CDS.1632
   MetaNetX MNXR26702

9. thymidine kinase GTPThymidine, EC 2.7.1.21
   GTP + Thymidine => dTMP + GDP + H+  (cytoplasm)

10. Uridine Kinase (ATP:Uridine), EC 2.7.1.213, 2.7.1.48
   ATP + Uridine => ADP + H+ + UMP  (cytoplasm)
   Genes: ERR2230092.contigs.RAST.CDS.203 or ERR2230092.contigs.RAST.CDS.1766
   KEGG R00964; MetaNetX MNXR105162

11. cytidine kinase (dCTP:Cytidine), EC 2.7.1.48
   Cytidine + dCTP => CMP + dCDP + H+  (cytoplasm)
   Genes: ERR2230092.contigs.RAST.CDS.203
   MetaNetX MNXR73903

12. cytidine kinase (dUTP:Cytidine), EC 2.7.1.48
   Cytidine + dUTP => CMP + dUDP + H+  (cytoplasm)
   Genes: ERR2230092.contigs.RAST.CDS.203
   MetaNetX MNXR73904

13. cytidine kinase (dATP:Cytidine), EC 2.7.1.48
   Cytidine + dATP => CMP + dADP + H+  (cytoplasm)
   Genes: ERR2230092.contigs.RAST.CDS.203
   MetaNetX MNXR59265

14. cytidine kinase (dGTP:Cytidine), EC 2.7.1.48
   Cytidine + dGTP => CMP + dGDP + H+  (cytoplasm)
   Genes: ERR2230092.contigs.RAST.CDS.203
   MetaNetX MNXR73843

15. cytidine kinase (dTTP:Cytidine), EC 2.7.1.48
   Cytidine + dTTP => CMP + dTDP + H+  (cytoplasm)
   Genes: ERR2230092.contigs.RAST.CDS.203
   MetaNetX MNXR73844

16. uridine kinase (GTP:Uridine), EC 2.7.1.48
   GTP + Uridine => GDP + H+ + UMP  (cytoplasm)
   Genes: ERR2230092.contigs.RAST.CDS.203 or ERR2230092.contigs.RAST.CDS.1766
   KEGG R00968; MetaNetX MNXR105163

17. uridine kinase (ITP:Uridine), EC 2.7.1.48
   ITP(3-) + Uridine => H+ + IDP(3-) + UMP  (cytoplasm)
   Genes: ERR2230092.contigs.RAST.CDS.203 or ERR2230092.contigs.RAST.CDS.1766
   KEGG R00970; MetaNetX MNXR105164

18. uridine kinase (UTP:Uridine), EC 2.7.1.48
   Uridine + UTP => H+ + UDP + UMP  (cytoplasm)
   Genes: ERR2230092.contigs.RAST.CDS.203
   MetaNetX MNXR73712

19. uridine kinase (dCTP:Uridine), EC 2.7.1.48
   dCTP + Uridine => dCDP + H+ + UMP  (cytoplasm)
   Genes: ERR2230092.contigs.RAST.CDS.203
   MetaNetX MNXR73895

20. uridine kinase (dUTP:Uridine), EC 2.7.1.48
   dUTP + Uridine => dUDP + H+ + UMP  (cytoplasm)
   Genes: ERR2230092.contigs.RAST.CDS.203
   MetaNetX MNXR73896

21. uridine kinase (dATP:Uridine), EC 2.7.1.48
   dATP + Uridine => dADP + H+ + UMP  (cytoplasm)
   Genes: ERR2230092.contigs.RAST.CDS.203
   MetaNetX MNXR59266

22. uridine kinase (dGTP:Uridine), EC 2.7.1.48
   dGTP + Uridine => dGDP + H+ + UMP  (cytoplasm)
   Genes: ERR2230092.contigs.RAST.CDS.203
   MetaNetX MNXR73814

23. uridine kinase (dTTP:Uridine), EC 2.7.1.48
   dTTP + Uridine => dTDP + H+ + UMP  (cytoplasm)
   Genes: ERR2230092.contigs.RAST.CDS.203
   MetaNetX MNXR73845

24. yUMP synthetase, EC 4.2.1.70
   alpha-D-Ribose 5-phosphate + uracil <=> H2O + Pseudouridine 5-phosphate  (cytoplasm)
   Genes: ((ERR2230092.contigs.RAST.CDS.3307 or ERR2230092.contigs.RAST.CDS.1468) and ERR2230092.contigs.RAST.CDS.1815) or ((ERR2230092.contigs.RAST.CDS.339 or ERR2230092.contigs.RAST.CDS.3891 or ERR2230092.contigs.RAST.CDS.1116) and ERR2230092.contigs.RAST.CDS.2139 and unknown genes and ERR2230092.contigs.RAST.CDS.2134)
   MetaNetX MNXR70083

Genes: ERR2230092.contigs.RAST.CDS.1687, ERR2230092.contigs.RAST.CDS.1688, ERR2230092.contigs.RAST.CDS.3062, ERR2230092.contigs.RAST.CDS.3063, ERR2230092.contigs.RAST.CDS.2225, ERR2230092.contigs.RAST.CDS.1633, ERR2230092.contigs.RAST.CDS.1632, ERR2230092.contigs.RAST.CDS.4029, ERR2230092.contigs.RAST.CDS.1630, ERR2230092.contigs.RAST.CDS.1638, ERR2230092.contigs.RAST.CDS.203, ERR2230092.contigs.RAST.CDS.1766, ERR2230092.contigs.RAST.CDS.3307, ERR2230092.contigs.RAST.CDS.1468, ERR2230092.contigs.RAST.CDS.1815, ERR2230092.contigs.RAST.CDS.339, ERR2230092.contigs.RAST.CDS.3891, ERR2230092.contigs.RAST.CDS.1116, ERR2230092.contigs.RAST.CDS.2139, ERR2230092.contigs.RAST.CDS.2134